Tetracycline biosynthesis in Francisella tularensis subsp. holarctica (strain OSU18)
Subsystem of Path2Models BMID000000141504, a genome-scale metabolic model of Francisella tularensis subsp. holarctica (strain OSU18). It holds 1 reaction and 4 genes.
The model assigns no subsystems; reactions are grouped by the KEGG pathway of their KEGG reaction, so a group may be only a fragment of its pathway. Arrows are two-way because the pipeline did not curate directions.

reaction | equation | compartment | EC | gene rule | PMID
Acetyl-CoA:carbon-dioxide ligase (ADP-forming) | H(+) + malonyl-CoA(5-) + ADP + phosphate <=> acetyl-CoA(4-) + ATP + bicarbonate | intracellular | 6.4.1.2 | FTH_0295 or FTH_1281 or FTH_1537 or FTH_1538 | -

Genes: FTH_0295, FTH_1281, FTH_1537, FTH_1538